SRR9222406.asm1 (Gibbons-Lab/2021_microbiome_course_data): Oxidative Phosphorylation
Organism: an organism or community that the file does not name
33 reactions and 48 genes.
The model file names no subsystems; reactions are grouped by the subsystem or pathway that their identifiers have in BiGG, VMH, KEGG or MetaCyc, so a group may be only a fragment of its pathway.

1. ATP synthase (four protons for one ATP) (periplasm) (ATPS4rpp), EC 3.6.3.14
   ADP [cytosol] + 4 H+ [periplasm] + Phosphate [cytosol] <-> ATP [cytosol] + H2O [cytosol] + 3 H+ [cytosol]
   Genes: (k141_750_11 and k141_750_12 and k141_750_17 and k141_818_45) or (k141_750_11 and k141_750_13 and k141_750_17 and k141_818_46) or (k141_750_11 and k141_750_12 and k141_750_13 and k141_750_14 and k141_750_17) or (k141_750_11 and k141_750_12 and k141_750_14 and k141_750_17 and k141_818_45)

2. Calcium transport via ABC system (CA2abc), EC 3.6.3.8
   ATP [cytosol] + Calcium [extracellular space] + H2O [cytosol] -> ADP [cytosol] + Calcium [cytosol] + H+ [cytosol] + Phosphate [cytosol]
   Genes: k141_478_182 or k141_481_40 or k141_760_20

3. Ubiquinol   cytochrome c reductase (CYO1_KT)
   2 Ferricytochrome c C42H52FeN8O6S2 [cytosol] + 2 H+ [cytosol] + Ubiquinol-8 [cytosol] -> 2 Ferrocytochrome c C42H53FeN8O6S2 [cytosol] + 2 H+ [periplasm] + Ubiquinone-8 [cytosol]

4. Cytochrome oxidase bd (ubiquinol-8: 2 protons) (CYTBD)
   2 H+ [cytosol] + 0.5 O2 [cytosol] + Ubiquinol-8 [cytosol] -> H2O [cytosol] + 2 H+ [extracellular space] + Ubiquinone-8 [cytosol]
   Genes: (k141_182_43 and k141_182_44) or (k141_182_44 and k141_182_45) or (k141_182_44 and k141_182_68) or (k141_182_44 and k141_370_64)

5. Cytochrome oxidase bd (ubiquinol-8: 2 protons) (periplasm) (CYTBDpp)
   2 H+ [cytosol] + 0.5 O2 [cytosol] + Ubiquinol-8 [cytosol] -> H2O [cytosol] + 2 H+ [periplasm] + Ubiquinone-8 [cytosol]
   Genes: k141_182_43 or (k141_182_44 and k141_370_64)

6. Glycerol-3-phosphate dehydrogenase (ubiquinone-8) (G3PD5)
   Glycerol 3-phosphate + Ubiquinone-8 -> Dihydroxyacetone phosphate + Ubiquinol-8  (cytosol)
   Genes: k141_170_23

7. Hydrogenase (ubiquinone-8: 2 protons) (periplasm) (HYD1pp)
   Hydrogen [cytosol] + 2 H+ [cytosol] + Ubiquinone-8 [cytosol] -> 2 H+ [periplasm] + Ubiquinol-8 [cytosol]
   Genes: (k141_170_17 and k141_170_18) or (k141_170_17 and k141_170_18 and k141_170_19)

8. Hydrogenase (Demethylmenaquinone-8: 2 protons) (periplasm) (HYD3pp), EC 1.18.99.1
   2-Demethylmenaquinone 8 [cytosol] + Hydrogen [cytosol] + 2 H+ [cytosol] -> 2-Demethylmenaquinol 8 [cytosol] + 2 H+ [periplasm]
   Genes: (k141_170_17 and k141_170_18) or (k141_170_17 and k141_170_18 and k141_170_19)

9. D-lactate dehydrogenase (LDH_D2)
   D-Lactate + Ubiquinone-8 -> Pyruvate + Ubiquinol-8  (cytosol)
   Genes: k141_394_167 or k141_774_16

10. Pyruvate oxidase (POX)
   H2O + Pyruvate + Ubiquinone-8 -> Acetate + CO2 + Ubiquinol-8  (cytosol)
   Genes: k141_432_167

11. L-Lactate dehydrogenase (ubiquinone) (L_LACD2), EC 1.1.2.3
   L-Lactate + Ubiquinone-8 -> Pyruvate + Ubiquinol-8  (cytosol)
   Genes: k141_190_36

12. NADH dehydrogenase (ubiquinone-8 & 3 protons) (periplasm) (NADH16pp), EC 1.6.5.3
   4 H+ [cytosol] + NADH [cytosol] + Ubiquinone-8 [cytosol] -> 3 H+ [periplasm] + NAD+ [cytosol] + Ubiquinol-8 [cytosol]
   Genes: k141_432_243 or (k141_432_243 and k141_432_245)

13. NADH dehydrogenase (demethylmenaquinone-8 & 3 protons) (periplasm) (NADH18pp), EC 1.6.5.3
   2-Demethylmenaquinone 8 [cytosol] + 4 H+ [cytosol] + NADH [cytosol] -> 2-Demethylmenaquinol 8 [cytosol] + 3 H+ [periplasm] + NAD+ [cytosol]
   Genes: k141_432_243 or (k141_432_243 and k141_432_245)

14. NADH dehydrogenase (ubiquinone-8 ) (NADH5)
   H+ + NADH + Ubiquinone-8 -> NAD+ + Ubiquinol-8  (cytosol)
   Genes: k141_192_69 or k141_432_243 or k141_686_50

15. NADH dehydrogenase (demethylmenaquinone-8 & 0 protons) (NADH9)
   2-Demethylmenaquinone 8 + H+ + NADH -> 2-Demethylmenaquinol 8 + NAD+  (cytosol)
   Genes: k141_192_69 or k141_432_243 or (k141_432_243 and k141_432_244)

16. NADPH Quinone Reductase (Ubiquinone-8) (NADPHQR2)
   H+ + NADPH + Ubiquinone-8 -> NADP+ + Ubiquinol-8  (cytosol)
   Genes: k141_429_37

17. NAD transhydrogenase (NADTRHD), EC 1.6.1.1, 1.6.1.2, 1.6.1.3
   NAD+ + NADPH -> NADH + NADP+  (cytosol)
   Genes: k141_398_48 or k141_694_26 or k141_760_10

18. Nitrite Reductase (NADH) (NTRIR2x), EC 1.7.1.15, 1.7.1.4
   5 H+ + 3 NADH + Nitrite -> 2 H2O + 3 NAD+ + Ammonium  (cytosol)
   Genes: k141_686_50 or k141_760_10 or k141_824_6

19. Polyphosphate kinase (PPK)
   ATP + Phosphate -> ADP + Diphosphate  (cytosol)
   Genes: k141_129_14 or k141_478_173

20. Polyphosphate kinase (PPK2)
   ATP + Diphosphate -> ADP + Inorganic triphosphate  (cytosol)
   Genes: k141_129_14 or k141_478_173

21. Succinate dehyrdogenase (SUCD4)
   FADH2 + Ubiquinone-8 -> FAD + Ubiquinol-8  (cytosol)
   Genes: k141_398_28

22. Succinate dehydrogenase (irreversible) (SUCDi)
   Ubiquinone-8 + Succinate -> Fumarate + Ubiquinol-8  (cytosol)
   Genes: k141_243_40

23. NAD(P) transhydrogenase (THD2), EC 1.6.1.1
   2 H+ [extracellular space] + NADH [cytosol] + NADP+ [cytosol] -> 2 H+ [cytosol] + NAD+ [cytosol] + NADPH [cytosol]
   Genes: k141_429_38

24. NAD(P) transhydrogenase (periplasm) (THD2pp), EC 1.6.1.1
   2 H+ [periplasm] + NADH [cytosol] + NADP+ [cytosol] -> 2 H+ [cytosol] + NAD+ [cytosol] + NADPH [cytosol]
   Genes: k141_398_48 or k141_760_10

25. Thioredoxin reductase (NADPH) (TRDR), EC 1.6.4.5, 1.8.1.9
   H+ + NADPH + Oxidized thioredoxin -> NADP+ + Reduced thioredoxin  (cytosol)
   Genes: k141_243_116 or k141_394_96 or k141_429_38 or k141_503_23 or k141_508_11 or k141_508_8 or k141_683_46 or k141_691_9 or k141_779_23 or (k141_243_116 and k141_429_38) or (k141_394_96 and k141_429_38) or (k141_394_96 and k141_503_23)

26. Cytochrome oxidase bd (menaquinol-8: 2 protons) (periplasm) (CYTBD2pp)
   2 H+ [cytosol] + Menaquinol 8 [cytosol] + 0.5 O2 [cytosol] -> H2O [cytosol] + 2 H+ [periplasm] + Menaquinone 8 [cytosol]
   Genes: (k141_182_44 and k141_370_64) or (k141_182_44 and k141_182_45 and k141_182_46 and k141_370_64)

27. Glycerol-3-phosphate dehydrogenase (menaquinone-8) (G3PD6)
   Glycerol 3-phosphate + Menaquinone 8 -> Dihydroxyacetone phosphate + Menaquinol 8  (cytosol)
   Genes: k141_170_23

28. Quinol monooxygenase (menaquinol 8) (QMO3)
   Menaquinol 8 + 2 O2 -> 2 H+ + Menaquinone 8 + 2 Superoxide anion  (cytosol)

29. Hydrogenase (menaquinone8: 2 protons) (periplasm) (HYD2pp)
   Hydrogen [cytosol] + 2 H+ [cytosol] + Menaquinone 8 [cytosol] -> 2 H+ [periplasm] + Menaquinol 8 [cytosol]
   Genes: (k141_170_17 and k141_170_18) or (k141_170_17 and k141_170_18 and k141_170_19)

30. L-Lactate dehydrogenase (menaquinone) (L_LACD3), EC 1.1.2.3
   L-Lactate + Menaquinone 8 -> Menaquinol 8 + Pyruvate  (cytosol)
   Genes: k141_190_36

31. NADH dehydrogenase (menaquinone-8 & 0 protons) (NADH10)
   H+ + Menaquinone 8 + NADH -> Menaquinol 8 + NAD+  (cytosol)
   Genes: k141_192_69 or k141_432_243 or (k141_432_243 and k141_432_244)

32. NADH dehydrogenase (menaquinone-8 & 3 protons) (periplasm) (NADH17pp), EC 1.6.5.3
   4 H+ [cytosol] + Menaquinone 8 [cytosol] + NADH [cytosol] -> 3 H+ [periplasm] + Menaquinol 8 [cytosol] + NAD+ [cytosol]
   Genes: k141_432_243 or (k141_432_243 and k141_432_245)

33. NADPH Quinone Reductase (Menaquinone-8) (NADPHQR3)
   H+ + Menaquinone 8 + NADPH -> Menaquinol 8 + NADP+  (cytosol)
   Genes: k141_446_64